1703345.0 (lanl/friendlyNets): Lysine biosynthesis
Organism: Niastella vici
14 reactions and 14 genes.
The model file names no subsystems; reactions are grouped by the subsystem or pathway that their identifiers have in BiGG, VMH, KEGG or MetaCyc, so a group may be only a fragment of its pathway.

- Homoisocitrate + NAD -> 2-Oxoadipate + NADH + CO2 in the cytosol. (1R,2S)-1-hydroxybutane-1,2,4-tricarboxylate:NAD+ oxidoreductase (decarboxylating) (EC 1.1.1.286, 1.1.1.87), encoded by WP_081144503.1.
- Saccharopine + H2O + NADP <-> 2-Aminoadipate 6-semialdehyde + NADPH + L-Glutamate + H+ in the cytosol. N6-(L-1,3-Dicarboxypropyl)-L-lysine:NADP+ oxidoreductase (EC 1.5.1.10), encoded by WP_262497351.1.
- L-Glutamate + N-Succinyl-L-2-amino-6-oxopimelate -> 2-Oxoglutarate + N-Succinyl-L-2,6-diaminopimelate in the cytosol. N-Succinyl-L-2,6-diaminoheptanedioate:2-oxoglutarate amino-transferase (EC 2.6.1.17), no gene assigned.
- N-Succinyl-L-2,6-diaminopimelate + H2O <-> Succinate + LL-2,6-Diaminopimelate in the cytosol. N-Succinyl-LL-2,6-diaminoheptanedioate amidohydrolase (EC 3.5.1.18), encoded by WP_081152273.1.
- LL-2,6-Diaminopimelate <-> meso-2,6-Diaminopimelate in the cytosol. LL-2,6-Diaminoheptanedioate 2-epimerase (EC 5.1.1.7), encoded by WP_081148042.1.
- UDP-N-acetylmuramoyl-L-alanyl-D-glutamate + ATP + meso-2,6-Diaminopimelate -> ADP + Phosphate + H+ + UDP-N-acetylmuramoyl-L-alanyl-D-gamma-glutamyl-meso-2-6-diaminopimelate in the cytosol. UDP-N-acetylmuramoyl-L-alanyl-D-glutamate:(L)-meso-2,6-diaminoheptanedioate gamma-ligase (ADP-forming) (EC 6.3.2.13), encoded by WP_081152131.1 or WP_216823369.1 or WP_216823462.1 or WP_081146122.1.
- ATP + Ala-Ala + UDP-N-acetylmuramoyl-L-alanyl-D-gamma-glutamyl-meso-2-6-diaminopimelate -> ADP + Phosphate + H+ + UDP-N-acetylmuramoyl-L-alanyl-D-glutamyl-6-carboxy-L-lysyl-D-alanyl- D-alanine in the cytosol. UDP-N-acetylmuramoyl-L-alanyl-D-glutamyl-meso-2,6-diaminoheptanedioate:D-alanyl-D-alanine ligase(ADP-forming) (EC 6.3.2.10, 6.3.2.15), encoded by WP_081151038.1 or WP_081146696.1.
- H+ + meso-2,6-Diaminopimelate -> CO2 + L-Lysine in the cytosol. meso-2,6-diaminoheptanedioate carboxy-lyase (L-lysine-forming) (EC 4.1.1.20), encoded by WP_081146935.1.
- Pyruvate + L-Aspartate4-semialdehyde <-> (2S,4S)-4-Hydroxy-2,3,4,5-tetrahydrodipicolinate + H2O + H+ in the cytosol. L-aspartate-4-semialdehyde hydro-lyase [adding pyruvate and cyclizing; (2S,4S)-4-hydroxy-2,3,4,5-tetrahydrodipicolinate-forming] (EC 4.3.3.7), encoded by WP_081150090.1.
- H2O + NADP + tetrahydrodipicolinate <-> NADPH + H+ + (2S,4S)-4-Hydroxy-2,3,4,5-tetrahydrodipicolinate in the cytosol. 2,3,4,5-tetrahydrodipicolinate:NADP+ 4-oxidoreductase, encoded by WP_081148538.1.
- H2O + NAD + tetrahydrodipicolinate <-> NADH + H+ + (2S,4S)-4-Hydroxy-2,3,4,5-tetrahydrodipicolinate in the cytosol. 2,3,4,5-tetrahydrodipicolinate:NAD+ 4-oxidoreductase (EC 1.17.1.8), encoded by WP_081148538.1.
- L-2-Amino-6-oxopimelate -> H2O + H+ + tetrahydrodipicolinate in the cytosol. rxn03012 (EC 3.5.99.-), no gene assigned.
- tetrahydrodipicolinate + H2O + Succinyl-CoA -> N-Succinyl-L-2-amino-6-oxopimelate + CoA in the cytosol. Succinyl-CoA:2,3,4,5-tetrahydropyridine-2,6-dicarboxylate N-succinyltransferase (EC 2.3.1.117), encoded by WP_081152635.1.
- NADP + tetrahydrodipicolinate <-> NADPH + H+ + Dihydrodipicolinate in the cytosol. 2,3,4,5-Tetrahydrodipicolinate:NADP+ oxidoreductase (EC 1.3.1.26), encoded by WP_081148538.1.